Cardiolipin Biosynthesis CL(18:0/18:4(6Z,9Z,12Z,15Z)/20:5(5Z,8Z,11Z,14Z,17Z)/20:3(11Z,14Z,17Z)) (SMP0290310)

Organism: Mus musculus
Category: Metabolite Pathway / Metabolic

Summary
Cardiolipin (CL) is an important component of the inner mitochondrial membrane where it constitutes about 20% of the total lipid composition. It is essential for the optimal function of numerous enzymes that are involved in mitochondrial energy metabolism (Wikipedia). Cardiolipin biosynthesis occurs mainly in the mitochondria, but there also exists an alternative synthesis route for CDP-diacylglycerol that takes place in the endoplasmic reticulum. This second route may supplement this pathway. All membrane-localized enzymes are coloured dark green in the image. First, dihydroxyacetone phosphate (or glycerone phosphate) from glycolysis is used by the cytosolic enzyme glycerol-3-phosphate dehydrogenase [NAD(+)] to synthesize sn-glycerol 3-phosphate. Second, the mitochondrial outer membrane enzyme glycerol-3-phosphate acyltransferase esterifies an acyl-group to the sn-1 position of sn-glycerol 3-phosphate to form 1-acyl-sn-glycerol 3-phosphate (lysophosphatidic acid or LPA). Third, the enzyme 1-acyl-sn-glycerol-3-phosphate acyltransferase converts LPA into phosphatidic acid (PA or 1,2-diacyl-sn-glycerol 3-phosphate) by esterifying an acyl-group to the sn-2 position of the glycerol backbone. PA is then transferred to the inner mitochondrial membrane to continue cardiolipin synthesis. Fourth, magnesium-dependent phosphatidate cytidylyltransferase catalyzes the conversion of PA into CDP-diacylglycerol. Fifth, CDP-diacylglycerol--glycerol-3-phosphate 3-phosphatidyltransferase synthesizes phosphatidylglycerophosphate (PGP). Sixth, phosphatidylglycerophosphatase and protein-tyrosine phosphatase dephosphorylates PGP to form phosphatidylglycerol (PG). Last, cardiolipin synthase catalyzes the synthesis of cardiolipin by transferring a phosphatidyl group from a second CDP-diacylglycerol to PG. It requires a divalent metal cation cofactor.

Reactions among these elements
1. Dihydroxyacetone phosphate + NADH => Glycerol 3-phosphate + NAD; catalyst: Glycerol-3-phosphate dehydrogenase [NAD(+)], cytoplasmic (Gpd1)
2. LysoPA(18:0/0:0) + Stearidonoyl-CoA => Coenzyme A + PA(18:0/18:4(6Z,9Z,12Z,15Z)); catalyst: 1-Acyl-sn-glycerol-3-phosphate acyltransferase epsilon

Proteins
Glycerol-3-phosphate dehydrogenase [NAD(+)], cytoplasmic (Gpd1, P13707); Glycerol-3-phosphate dehydrogenase [NAD(+)], cytoplasmic (Gpd1, Q5DTS5); 1-Acyl-sn-glycerol-3-phosphate acyltransferase epsilon (Agpat5, Q9D1E8); 1-acyl-sn-glycerol-3-phosphate acyltransferase epsilon (Agpat5, Q8CGN6); Phosphatidate cytidylyltransferase 2 (Cds2, Q99L43); Phosphatidate cytidylyltransferase 2 (Cds2, Q6NSU1); CDP-diacylglycerol--glycerol-3-phosphate 3-phosphatidyltransferase, mitochondrial (Pgs1, Q8BHF7); CDP-diacylglycerol--glycerol-3-phosphate 3-phosphatidyltransferase, mitochondrial (Pgs1, Q8R4R7); Phosphatidylglycerophosphatase and protein-tyrosine phosphatase 1 (Ptpmt1, Q66GT5); Phosphatidylglycerophosphatase and protein-tyrosine phosphatase 1 (Ptpmt1, Q9D622); Glycerol-3-phosphate acyltransferase; Cardiolipin synthase

Genes in the diagram
Gpam, Crls1

Metabolites
Coenzyme A; Cytidine monophosphate; Cytidine triphosphate; Dihydroxyacetone phosphate; Glycerol 3-phosphate; Heptadecanoyl-CoA; Hydrogen Ion; LysoPA(18:0/0:0); NAD; NADH; PA(18:0/18:4(6Z,9Z,12Z,15Z)); PG(16:0/16:0); Phosphate; Pyrophosphate; Stearidonoyl-CoA; Water

References
PMID 3027100, PMID 3755721, PMID 3015943, PMID 1721057, PMID 16682971, PMID 16141072